One subsystem of AGORA2 Bacillus cereus BAG5X1 1, a genome-scale metabolic model of Bacillus cereus BAG5X1 1, version 2.01: 5 reactions and 7 genes.

reaction | equation | compartment | EC | gene rule | PMID
GTP Cyclohydrolase I | GTP + H2O => 7,8-dihydroneopterin 3-triphosphate(4-) + Formate + H+ | cytosol | 3.5.4.16 | 1053189.3.3740_1.peg | -
6-Pyruvoyltetrahydropterin Synthase | 7,8-dihydroneopterin 3-triphosphate(4-) => 6-pyruvoyl-5,6,7,8-tetrahydropterin + triphosphate(5-) | cytosol | 4.2.3.12 | WP_002011526.1 | -
Tetrahydrobiopterin-4A-Carbinolamine Dehydratase | 4a-hydroxytetrahydrobiopterin => 6,7-dihydrobiopterin + H2O | cytosol | - | IEE_RS05545 or WP_002199307.1 | -
6, 7-Dihydropteridine Reductase | 6,7-dihydrobiopterin + H+ + NADH => NAD+ + 5,6,7,8-tetrahydrobiopterin | cytosol | 1.5.1.34 | IEE_RS11560 or WP_002200331.1 or WP_002199511.1 | -
NADPH:6, 7-Dihydropteridine Oxidoreductase Ec:1.5.1.34 | 6,7-dihydrobiopterin + H+ + NADPH => NADP+ + 5,6,7,8-tetrahydrobiopterin | cytosol | - | WP_002199511.1 or WP_002200331.1 or IEE_RS11560 | -

Genes: IEE_RS11560, WP_002200331.1, WP_002199511.1, 1053189.3.3740_1.peg, WP_002011526.1, IEE_RS05545, WP_002199307.1

Subsystem: Tetrahydrobiopterin metabolism